Pathway: Benzoate degradation - Rhizobium sp. K102
KEGG pathway rhik00362
Organism: Rhizobium sp. K102 (Prokaryotes > Bacteria > Alphaproteobacteria > Rhizobium)
The steps and any description are KEGG's general ones. This genome's genes are matched to them by orthology.
Only part of this genome's gene assignments is listed here.
Class: Metabolism > Xenobiotics biodegradation and metabolism

[Catechol ortho-cleavage, catechol => 3-oxoadipate (module M00568, partly present)]
Step 1: Catechol => cis,cis-Muconate. Catechol + Oxygen <=> cis,cis-Muconate (R00817, EC 1.13.11.1). Catalysed by catechol 1,2-dioxygenase: MHI61_13840.
Step 2: cis,cis-Muconate <=> (S)-5-Oxo-2,5-dihydrofuran-2-acetate. Reaction R06989.
Step 3: (S)-5-Oxo-2,5-dihydrofuran-2-acetate <=> 2-Oxo-2,3-dihydrofuran-5-acetate. Reaction R06990.
Step 4: 2-Oxo-2,3-dihydrofuran-5-acetate => 3-Oxoadipate. 2-Oxo-2,3-dihydrofuran-5-acetate + H2O <=> 3-Oxoadipate (R02991, EC 3.1.1.24). Catalysed by 3-oxoadipate enol-lactonase: pcaD (MHI61_05225).

[Further reactions]
* 3-Oxoadipyl-CoA => Succinyl-CoA + Acetyl-CoA. Succinyl-CoA + Acetyl-CoA <=> CoA + 3-Oxoadipyl-CoA (R00829, EC 2.3.1.174). Catalysed by 3-oxoadipyl-CoA thiolase: pcaF (MHI61_05620).
* 3,4-Dihydroxybenzoate => 3-Carboxy-cis,cis-muconate. 3,4-Dihydroxybenzoate + Oxygen <=> 3-Carboxy-cis,cis-muconate (R01631, EC 1.13.11.3). Catalysed by protocatechuate 3,4-dioxygenase, alpha subunit: pcaG (MHI61_05210); protocatechuate 3,4-dioxygenase, beta subunit: pcaH (MHI61_05215).
* 3-Carboxy-cis,cis-muconate => 2-Carboxy-2,5-dihydro-5-oxofuran-2-acetate. 2-Carboxy-2,5-dihydro-5-oxofuran-2-acetate <=> 3-Carboxy-cis,cis-muconate (R03307, EC 5.5.1.2). Catalysed by 3-carboxy-cis,cis-muconate cycloisomerase: MHI61_05205.
* 4-Hydroxybenzoate <=> 3,4-Dihydroxybenzoate. 4-Hydroxybenzoate + Oxygen + NADPH + H+ <=> 3,4-Dihydroxybenzoate + NADP+ + H2O (R01298, EC 1.14.13.2). Catalysed by p-hydroxybenzoate 3-monooxygenase: pobA (MHI61_27395).
